A KEGG organism pathway
Organism: Xanthomonas citri pv. fuscans (Prokaryotes > Bacteria > other Gammaproteobacteria > Xanthomonas)
Projected from a reference pathway through KEGG orthologs, so not all of it need apply to this organism.

[Interactions and regulation (reference wiring, genes placed by orthology)]
- Sulfate/Thiosulfate is linked to the complex of cysA + cysW + cysU (relation type not given).
- Orthophosphate is linked to the complex of pstB + pstA + pstC + pstS2/pstS1 (relation type not given).
- Lipopolysaccharide is linked to the complex of wzt + wzm (relation type not given).
- Alkanesulfonate is linked to the complex of ssuB1/ssuB2/XFF4834R_chr08340 [ssuB] + ssuC1/ssuC2/XFF4834R_chr08330 [ssuC] + ssuA1/ssuA2/XFF4834R_chr08350 [ssuA] (relation type not given).
- Sodium cation is linked to the complex of XFF4834R_chr39200 [natA] + XFF4834R_chr39190 [natB] (relation type not given).
- Fe3+ is linked to XFF4834R_chr11660 [afuA] (relation type not given).
- Molybdate is linked to the complex of modC + modB + modA (relation type not given).
- Lipoprotein is linked to the complex of lolD + lolC (relation type not given).
- Putrescine is linked to the complex of potI + potF + potH (relation type not given).
- Lipopolysaccharide is linked to the complex of lptB + XFF4834R_chr34490 [lptG] + XFF4834R_chr34500 [lptF] (relation type not given).
- Heme is linked to the complex of ccmA + ccmB + ccmC2/ccmC1 (relation type not given).
- Maltose/Maltodextrin is linked to ugpC (relation type not given).
- Betaine/Choline/L-Proline is linked to the complex of XFF4834R_chr00720 [opuA] + XFF4834R_chr00710 [opuC] (relation type not given).
- Galactose oligosaccharide/Cyclomaltodextrin/Maltodextrin is linked to ugpC (relation type not given).
- Melibiose/Raffinose/Isomaltotriose is linked to ugpC (relation type not given).
- Mannitol/D-Sorbitol is linked to ugpC (relation type not given).
- D-Methionine is linked to the complex of metN + metI + metQ (relation type not given).
- Sucrose/Maltose/alpha,alpha-Trehalose is linked to ugpC (relation type not given).
- Cellobiose is linked to ugpC (relation type not given).
- alpha-1,5-L-Arabinobiose/alpha-1,5-L-Arabinotriose/alpha-1,5-L-Arabinotetraose is linked to ugpC (relation type not given).
- Chitobiose is linked to ugpC (relation type not given).
- Phospholipid is linked to the complex of XFF4834R_chr34660 [mlaF]/XFF4834R_chr42240 [mlaF] + XFF4834R_chr34650 [mlaE]/XFF4834R_chr42250 [mlaE] + XFF4834R_chr42270 [mlaC] + XFF4834R_chr34670 [mlaD]/XFF4834R_chr42260 [mlaD] + XFF4834R_chr42280 [mlaB] (relation type not given).
- D-Glucose/D-Mannose is linked to ugpC (relation type not given).

[Genes]
- sbp (XFF4834R_chr10230): probable ABC transporter sulfate binding protein [K23163]
- cysU (XFF4834R_chr10240): probable sulfate/thiosulfate transporter subunit [K02046]
- cysW (XFF4834R_chr10250): probable ABC transporter sulfate permease [K02047]
- cysA (XFF4834R_chr10260): probable sulfate ABC transporter ATP-binding protein [K02045; EC 7.3.2.3]
- XFF4834R_chr08350: putative ABC transporter substrate-binding protein [K15553]
- ssuA1 (XFF4834R_chr08550): probable periplasmic aliphatic sulfonate-binding protein [K15553]
- ssuA2 (XFF4834R_chr14310): probable alkanesulfonate ABC transporter, sustrate binding subunit [K15553]
- XFF4834R_chr08330: putative ABC transporter permease [K15554]
- ssuC1 (XFF4834R_chr08540): probable aliphatic sulfonates transport permease, membrane component [K15554]
- ssuC2 (XFF4834R_chr14320): probable alkanesulfonate ABC transporter, transmembrane subunit [K15554]
- XFF4834R_chr08340: putative ABC transporter ATP-binding component [K15555; EC 7.6.2.14]
- ssuB1 (XFF4834R_chr08530): probable aliphatic sulfonates import ATP-binding protein [K15555; EC 7.6.2.14]
- ssuB2 (XFF4834R_chr14330): probable alkanesulfonate ABC transporter, ATP binding subunit [K15555; EC 7.6.2.14]
- modA (XFF4834R_chr12920): probable molybdate-binding component of molybdate ABC transporter [K02020]
- modB (XFF4834R_chr12910): probable inner membrane component of molybdate ABC transporter [K02018]
- modC (XFF4834R_chr12900): probable ATP-binding component of molybdate ABC transporter [K02017; EC 7.3.2.5]
- XFF4834R_chr11660: putative periplasmic iron-binding protein [K02012]
- potF (XFF4834R_chr24600): ABC transporter putrescine-binding protein precursor [K11073]
- potI (XFF4834R_chr24540): Putrescine ABC transporter permease [K11074]
- potH (XFF4834R_chr24550): Putrescine ABC transporter permease [K11075]
- XFF4834R_chr00710: Putative ABC transporter permease and substrate-binding protein [K05845]
- XFF4834R_chr00720: putative ABC transporter ATP-binding protein [K05847; EC 7.6.2.9]
- ugpC (XFF4834R_chr21770): ABC transporter ATP-binding protein, probable [K10112; EC 7.5.2.-]
- XFF4834R_chr42270: periplasmic ABC-type transport system auxiliary component [K07323]
- XFF4834R_chr34670: putative ABC transporter substrate-binding protein [K02067]
- XFF4834R_chr42260: ABC transporter substrate-binding protein [K02067]
- XFF4834R_chr34650: putative ABC transporter permease [K02066]
- XFF4834R_chr42250: ABC transporter permease [K02066]
- XFF4834R_chr42280: hypothetical protein [K07122]
- XFF4834R_chr34660: ABC transporter ATP-binding protein [K02065]
- XFF4834R_chr42240: ABC transporter ATP-binding protein [K02065]
- pstS2 (XFF4834R_chr29360): probable ABC transporter phosphate-binding protein [K02040]
- pstS1 (XFF4834R_chr29370): probable ABC transporter phosphate binding protein [K02040]
- pstC (XFF4834R_chr29380): probable ABC transporter phosphate permease [K02037]
- pstA (XFF4834R_chr29390): probable ABC transporter phosphate permease [K02038]
- pstB (XFF4834R_chr29400): probable phosphate ABC transporter ATP-binding protein [K02036; EC 7.3.2.1]
- metQ (XFF4834R_chr35630): probable D-methionine-binding lipoprotein (ABC transporter) [K02073]
- metI (XFF4834R_chr35640): putative D-methionine permease (ABC transporter) [K02072]
- metN (XFF4834R_chr35650): probable D-methionine transporter, ATP-binding unit (ABC transporter) [K02071]
- wzm (XFF4834R_chr34940): probable O-antigen ABC transporter permease [K09690]
- wzt (XFF4834R_chr34930): probable O-antigen ABC transporter ATP-binding protein [K09691; EC 7.5.2.14]
- XFF4834R_chr39190: Putative Na+ extrusion ABC transporter permease [K09696]
- XFF4834R_chr39200: Probable Na+ extrusion ABC transporter ATP-binding protein [K09697; EC 7.2.2.4]
- lolC (XFF4834R_chr21870): probable lipoprotein-releasing system transmembrane protein [K09808]
- lolD (XFF4834R_chr21880): probable lipoprotein-releasing system ATP-binding protein [K09810; EC 7.6.2.-]
- XFF4834R_chr23300: putative heme exporter protein D (c-type cytochrome biogenesis protein CcmD) [K02196]
- XFF4834R_chr28330: Putative heme exporter protein D (c-type cytochrome biogenesis protein CcmD) [K02196]
- ccmC2 (XFF4834R_chr23290): probable ABC transporter heme permease ccmC (c-type cytochrome biogenesis protein ccmC) [K02195]
- ccmC1 (XFF4834R_chr28320): probable ABC transporter heme permease CcmC (c-type cytochrome biogenesis protein CcmC) [K02195]
- ccmB (XFF4834R_chr23280): probable ABC transporter heme permease CcmB [K02194]
- ccmA (XFF4834R_chr23270): probable cytochrome c biogenesis protein CcmA heme exporter subunit [K02193; EC 7.6.2.5]
- XFF4834R_chr34500: putative Lipopolysaccharide (LPS) export system permease protein LptF [K07091]
- XFF4834R_chr34490: putative Lipopolysaccharide (LPS) export system permease protein LptG [K11720]
- lptB (XFF4834R_chr16680): putative ABC transporter ATP-binding protein LptB [K06861; EC 7.5.2.5]
- ftsX (XFF4834R_chr37190): Probable cell division protein FtsX [K09811]
- ftsE (XFF4834R_chr37200): Probable ABC transporter ATP-binding protein involved in cell division [K09812]
- msbA (XFF4834R_chr21930): probable lipid A export ATP-binding/permease protein [K11085; EC 7.5.2.6]
- XFF4834R_chr40800: probable ABC transporter permease and ATP-binding protein [K13409]
- XFF4834R_chr40810: probable ABC transporter permease and ATP-binding protein [K13409]
- XFF4834R_chr18320: ABC transporter permease and ATP-binding protein [K18893]
- XFF4834R_chr23380: Probable ABC transporter permease and ATP-binding protein [K16012]
- cydD (XFF4834R_chr23390): Probable ABC transporter permease and ATP-binding protein [K16013]

The pathway described above: ABC transporters - Xanthomonas citri pv. fuscans
KEGG pathway xfu02010
Class: Environmental Information Processing > Membrane transport
